L-tyrosine biosynthesis III in an organism or community that the file does not name
Subsystem of filtered-Reactions.tbl (DriesClose/Validation-PaRMMoSaHN), a genome-scale metabolic model of an organism or community that the file does not name. It holds 3 reactions and 3 genes.

1. Chorismate pyruvatemutase, EC 5.4.99.5
   Chorismate -> Prephenate  (cytosol)
   Genes: MAHDIM_09910

2. L-arogenate:2-oxoglutarate aminotransferase, EC 2.6.1.78
   Oxaloacetate + Pretyrosine <-> L-Aspartate + Prephenate  (cytosol)
   Genes: MAHDIM_00625 or MAHDIM_10410

3. L-arogenate:2-oxoglutarate aminotransferase, EC 2.6.1.79
   2-Oxoglutarate + Pretyrosine <-> L-Glutamate + Prephenate  (cytosol)
   Genes: MAHDIM_00625 or MAHDIM_10410

Genes: MAHDIM_09910, MAHDIM_00625, MAHDIM_10410